Arginine and proline metabolism in Chlamydia pneumoniae
Subsystem of 83558.19 (emmamglass/Bacterial_Pathogens_GENRE_Database), a genome-scale metabolic model of Chlamydia pneumoniae. It holds 10 reactions and 6 genes.
The model file names no subsystems; reactions are grouped by the subsystem or pathway that their identifiers have in BiGG, VMH, KEGG or MetaCyc, so a group may be only a fragment of its pathway.
Gene identifiers with a prefix, such as alp:LPB137_00180, appear to be sequence matches in KEGG and can belong to other species.

reaction | equation | compartment | EC | gene rule | PMID
Atp:L-Arginine Nomega-Phosphotransferase | ATP + L-Arginine <=> Phosphoarginine + ADP + H+ | cytosol | 2.7.3.3 | alp:LPB137_00180 | -
4-Guanidinobutanamide amidohydrolase | 4-Guanidinobutanamide + H2O => 4-Guanidinobutanoate + NH3 | cytosol | 3.5.1.4 | lagg:B0E33_10030 | -
L-erythro-4-Hydroxyglutamate:2-oxoglutarate aminotransferase | (2S,4R)-2-amino-4-hydroxypentanedioate + 2-Oxoglutarate <=> (2R)-2-hydroxy-4-oxopentanedioate + L-Glutamate | cytosol | 2.6.1.1, 2.6.1.23 | cpn:CPn0740 | -
Acetyl-Coa:Putrescine N-Acetyltransferase | Putrescine + Acetyl-CoA => N-Acetylputrescine + CoA + H+ | cytosol | 2.3.1.57 | hli:HLI_15210 | -
ARGDC | L-Arginine + H+ <=> Agmatine + CO2 | cytosol | 4.1.1.19 | cpn:CPn1032 | -
1-pyrroline-5-carboxylate reductase | NADP + L-Proline <=> 1-Pyrroline-5-carboxylate + NADPH + 2 H+ | cytosol | 1.5.1.2 | aka:TKWG_11425 | -
1-pyrroline-5-carboxylate reductase | NAD + L-Proline <=> NADH + 2 H+ + 1-Pyrroline-5-carboxylate | cytosol | 1.5.1.2 | aka:TKWG_11425 | -
HPROa | trans-4-Hydroxy-L-proline + NAD <=> 3-Hydroxy-L-1-pyrroline-5-carboxylate + NADH + 2 H+ | cytosol | 1.5.1.2 | aka:TKWG_11425 | -
L-hydroxyproline dehydrogenase (NADP) | NADP + trans-4-Hydroxy-L-proline <=> NADPH + 2 H+ + 3-Hydroxy-L-1-pyrroline-5-carboxylate | cytosol | 1.5.1.2 | aka:TKWG_11425 | -
rxn05776 | L-Proline => H2O | cytosol | 3.4.11.5 | - | -

Genes: alp:LPB137_00180, lagg:B0E33_10030, cpn:CPn0740, hli:HLI_15210, cpn:CPn1032, aka:TKWG_11425